target_model_Cluster24_nrps (kaist-sbml/gem): Ascorbate and aldarate metabolism
Organism: an organism or community that the file does not name
6 reactions and 5 genes.

- L-gulono-1,4-lactone + O2 <-> Hydrogen peroxide + L-xylo-Hexulonolactone in the cytoplasm. L-gulono-1,4-lactone:oxygen 2-oxidoreductase, encoded by SVEN_RS05870.
- Monodehydroascorbate + H+ <-> L-xylo-Hexulonolactone in the cytoplasm. rxn00449, encoded by SVEN_RS05870.
- D-Glucarate + NADH + 3 H+ <-> NAD+ + D-glucurono-6,3-lactone + 2 H2O in the cytoplasm. D-Glucuronolactone:NAD+ oxidoreductase, encoded by SVEN_RS17835.
- L-ascorbate 6-phosphate + Protein <-> Monodehydroascorbate + Protein in the cytoplasm. rxn07486, encoded by SVEN_RS20130 or SVEN_RS04730.
- L-dehydroascorbate + H2O <-> 2,3-diketogulonate in the cytoplasm. L-Dehydroascorbate lactonohydrolase, encoded by SVEN_RS32900.
- L-gulono-1,4-lactone + H2O <-> L-gulonate + H+ in the cytoplasm. L-Gulono-1,4-lactone lactonohydrolase, encoded by SVEN_RS32900.